Polyketide sugar unit biosynthesis in Synechococcus sp. (strain ATCC 27144 / PCC 6301 / SAUG 1402/1)
Subsystem of Path2Models BMID000000140495, a genome-scale metabolic model of Synechococcus sp. (strain ATCC 27144 / PCC 6301 / SAUG 1402/1). It holds 4 reactions and 12 genes.
The model assigns no subsystems; reactions are grouped by the KEGG pathway of their KEGG reaction, so a group may be only a fragment of its pathway. Arrows are two-way because the pipeline did not curate directions.

- H(+) + dTDP-4-dehydro-6-deoxy-L-mannose(2-) + NADPH <=> NADP(+) + dTDP-6-deoxy-beta-L-mannose in the intracellular. dTDP-6-deoxy-L-talose:NADP+ 4-oxidoreductase (EC 1.1.1.133, 1.1.1.134), encoded by syc1994_c or MetaCyc_GCDQ_2048_MONOMER.
- dTDP-4-dehydro-6-deoxy-L-mannose(2-) <=> dTDP-4-dehydro-6-deoxy-alpha-D-glucose in the intracellular. dTDP-4-dehydro-6-deoxy-D-glucose 3,5-epimerase (EC 5.1.3.13), encoded by syc1442_d or syc1995_c or MetaCyc_GCDQ_1475_MONOMER or MetaCyc_GCDQ_2049_MONOMER.
- H2O + dTDP-4-dehydro-6-deoxy-alpha-D-glucose <=> dTDP-alpha-D-glucose in the intracellular. dTDPglucose 4,6-hydro-lyase (EC 4.2.1.46), encoded by syc0401_d or syc1993_c or MetaCyc_GCDQ_409_MONOMER or MetaCyc_GCDQ_2047_MONOMER.
- H(+) + diphosphate(3-) + dTDP-alpha-D-glucose <=> H(+) + dTTP(3-) + alpha-D-glucose 1-phosphate(2-) in the intracellular. dTTP:alpha-D-glucose-1-phosphate thymidylyltransferase (EC 2.7.7.24, 2.7.7.33), encoded by syc1992_c or MetaCyc_GCDQ_2046_MONOMER.

Genes: syc1994_c, MetaCyc_GCDQ_2048_MONOMER, syc1442_d, syc1995_c, MetaCyc_GCDQ_1475_MONOMER, MetaCyc_GCDQ_2049_MONOMER, syc0401_d, syc1993_c, MetaCyc_GCDQ_409_MONOMER, MetaCyc_GCDQ_2047_MONOMER, syc1992_c, MetaCyc_GCDQ_2046_MONOMER